# De Novo Triacylglycerol Biosynthesis TG(16:1(9Z)/24:1(15Z)/18:3(6Z,9Z,12Z)) (SMP0021430, PW022305)

Organism: Homo sapiens
Category: Metabolic

## Description
A triglyceride (TG, triacylglycerol, TAG, or triacylglyceride) is an ester derived from glycerol and three fatty acids. Triglycerides are the main constituents of body fat in humans and other animals, as well as vegetable fat. They are also present in the blood to enable the bidirectional transference of adipose fat and blood glucose from the liver, and are a major component of human skin oils. (Wikipedia) De novo biosynthesis of triglycerides is also known as the phosphatidic acid pathway, and it is mainly associated with the liver and adipose tissue. All membrane-localized enzymes are coloured dark green in the image. First, dihydroxyacetone phosphate (or glycerone phosphate) from glycolysis is used by the cytosolic enzyme glycerol-3-phosphate dehydrogenase [NAD(+)] to synthesize sn-glycerol 3-phosphate. Second, the mitochondrial outer membrane enzyme glycerol-3-phosphate acyltransferase esterifies an acyl-group to the sn-1 position of sn-glycerol 3-phosphate to form 1-acyl-sn-glycerol 3-phosphate (lysophosphatidic acid or LPA). The next three steps are localized to the endoplasmic reticulum membrane. The enzyme 1-acyl-sn-glycerol-3-phosphate acyltransferase converts LPA into phosphatidic acid (1,2-diacyl-sn-glycerol 3-phosphate) by esterifying an acyl-group to the sn-2 position of the glycerol backbone. Next, magnesium-dependent phosphatidate phosphatase catalyzes the conversion of phosphatidic acid into diacylglycerol. Last, the enzyme diacylglycerol O-acyltransferase synthesizes triacylglycerol from diacylglycerol and a fatty acyl-CoA.

## Reactions
1. NADH + Dihydroxyacetone phosphate + Hydrogen Ion => NAD + Glycerol 3-phosphate; enzyme: Glycerol-3-phosphate dehydrogenase [NAD(+)], cytoplasmic (GPD1)
2. Palmitoleyl-CoA + Glycerol 3-phosphate => Coenzyme A + LPA(16:1(9Z)/0:0); enzyme: Glycerol-3-phosphate acyltransferase 1, mitochondrial (GPAM)
3. Nervonoyl-CoA + LPA(16:1(9Z)/0:0) => Coenzyme A + PA(16:1(9Z)/24:1(15Z)); enzyme: 1-acyl-sn-glycerol-3-phosphate acyltransferase alpha (AGPAT1)
4. Water + PA(16:1(9Z)/24:1(15Z)) => DG(16:1(9Z)/24:1(15Z)/0:0) + Phosphate; enzyme: Phosphatidate phosphatase LPIN1 (LPIN1)
5. DG(16:1(9Z)/24:1(15Z)/0:0) + gamma-Linolenoyl-CoA => Coenzyme A + TG(16:1(9Z)/24:1(15Z)/18:3(6Z,9Z,12Z)); enzyme: Diacylglycerol O-acyltransferase 1 (DGAT1)

## Linked pathways
Glycolysis via Dihydroxyacetone phosphate

## Proteins
Glycerol-3-phosphate acyltransferase 1, mitochondrial (GPAM, Q9HCL2); Glycerol-3-phosphate dehydrogenase [NAD(+)], cytoplasmic (GPD1, P21695); 1-acyl-sn-glycerol-3-phosphate acyltransferase alpha (AGPAT1, Q99943); Diacylglycerol O-acyltransferase 1 (DGAT1, O75907); Phosphatidate phosphatase LPIN1 (LPIN1, Q14693)

## Metabolites
Coenzyme A; DG(16:1(9Z)/24:1(15Z)/0:0); Dihydroxyacetone phosphate; Glycerol 3-phosphate; Hydrogen Ion; LPA(16:1(9Z)/0:0); NAD; NADH; Nervonoyl-CoA; PA(16:1(9Z)/24:1(15Z)); Palmitoleyl-CoA; Phosphate; TG(16:1(9Z)/24:1(15Z)/18:3(6Z,9Z,12Z)); Water; gamma-Linolenoyl-CoA

## References
PMID 18238778, PMID 21873652, PMID 16214399, PMID 8944226, PMID 24549054, PMID 7772607, PMID 14702039, PMID 17974005